pentose phosphate pathway (partial) in an organism or community that the file does not name
Subsystem of Andres (Talon-Jost/SynCom), a genome-scale metabolic model of an organism or community that the file does not name. It holds 11 reactions and 2 genes.

- D-Ribulose5-phosphate <=> D-Xylulose5-phosphate in the cytosol. D-Ribulose-5-phosphate 3-epimerase (EC 5.1.3.1), encoded by gnl_DSMZ_unitig_0_quiver_consensus_6372109_6371453.
- D-fructose-6-phosphate + Glyceraldehyde3-phosphate <=> D-Xylulose5-phosphate + D-Erythrose4-phosphate in the cytosol. D-Fructose 6-phosphate:D-glyceraldehyde-3-phosphate glycolaldehyde transferase (EC 2.2.1.1), encoded by gnl_DSMZ_unitig_0_quiver_consensus_6554362_6552404.
- Glyceraldehyde3-phosphate + Sedoheptulose7-phosphate <=> ribose-5-phosphate + D-Xylulose5-phosphate in the cytosol. Sedoheptulose-7-phosphate:D-glyceraldehyde-3-phosphate glycolaldehyde transferase (EC 2.2.1.1), encoded by gnl_DSMZ_unitig_0_quiver_consensus_6554362_6552404.
- ribose-5-phosphate + Aminofructose 6-phosphate <=> Sedoheptulose7-phosphate + Iminoerythrose 4-phosphate in the cytosol. sedoheptulose-7-phosphate:D-glyceraldehyde-3-phosphate glycolaldehydetransferase (EC 2.2.1.1), encoded by gnl_DSMZ_unitig_0_quiver_consensus_6554362_6552404.
- TPP + Sedoheptulose7-phosphate <=> ribose-5-phosphate + 2-(1,2-Dihydroxyethyl)-TPP in the cytosol. D-Sedoheptulose-7-phosphate:thiamin diphosphate glycolaldehydetransferase (EC 2.2.1.1), encoded by gnl_DSMZ_unitig_0_quiver_consensus_6554362_6552404.
- TPP + D-Xylulose5-phosphate <=> Glyceraldehyde3-phosphate + 2-(1,2-Dihydroxyethyl)-TPP in the cytosol. D-xylulose-5-phosphate:thiamin diphosphate glycolaldehydetransferase (EC 2.2.1.1), encoded by gnl_DSMZ_unitig_0_quiver_consensus_6554362_6552404.
- Glyceraldehyde3-phosphate + Sedoheptulose7-phosphate <=> D-Xylulose5-phosphate + alpha-D-Ribose 5-phosphate in the cytosol. Sedoheptulose-7-phosphate:D-glyceraldehyde-3-phosphate glycolaldehyde transferase (EC 2.2.1.1), encoded by gnl_DSMZ_unitig_0_quiver_consensus_6554362_6552404.
- Glyceraldehyde3-phosphate + 6-O-phosphonato-beta-D-fructofuranose <=> D-Xylulose5-phosphate + D-Erythrose4-phosphate in the cytosol. beta-D-Fructose 6-phosphate:D-glyceraldehyde-3-phosphate glycolaldehyde transferase (EC 2.2.1.1), encoded by gnl_DSMZ_unitig_0_quiver_consensus_6554362_6552404.
- Aminofructose 6-phosphate + alpha-D-Ribose 5-phosphate <=> Sedoheptulose7-phosphate + Iminoerythrose 4-phosphate in the cytosol. sedoheptulose-7-phosphate:D-glyceraldehyde-3-phosphate glycolaldehydetransferase (EC 2.2.1.1), encoded by gnl_DSMZ_unitig_0_quiver_consensus_6554362_6552404.
- TPP + Sedoheptulose7-phosphate <=> 2-(1,2-Dihydroxyethyl)-TPP + alpha-D-Ribose 5-phosphate in the cytosol. D-Sedoheptulose-7-phosphate:thiamin diphosphate glycolaldehydetransferase (EC 2.2.1.1), encoded by gnl_DSMZ_unitig_0_quiver_consensus_6554362_6552404.
- L-ribulose-5-phosphate <=> L-Xylulose 5-phosphate in the cytosol. Ribulose Phosphate 3 Epimerase (EC 5.1.3.1), encoded by gnl_DSMZ_unitig_0_quiver_consensus_6372109_6371453.

Genes: gnl_DSMZ_unitig_0_quiver_consensus_6554362_6552404, gnl_DSMZ_unitig_0_quiver_consensus_6372109_6371453